AGORA2 Escherichia coli TW07945: Transport, periplasmatic (part 1 of 6)
Organism: Escherichia coli TW07945
1129 reactions.

1. 1,5-Diaminopentane diffusion extracellular to periplasm (15DAPtex)
   1,5-Diaminopentane [extracellular space] ⇌ 1,5-Diaminopentane [periplasm]

2. Lysine/Cadaverine antiporter, periplasmatic (CADVtpp)
   1,5-Diaminopentane [cytosol] + H+ [periplasm] + L-lysine [periplasm] ⇌ 1,5-Diaminopentane [periplasm] + H+ [cytosol] + L-lysine [cytosol]

3. L-lysine reversible transport via proton symport, periplasmatic (LYSt2rpp)
   H+ [periplasm] + L-lysine [periplasm] ⇌ H+ [cytosol] + L-lysine [cytosol]

4. L-lysine transport out via proton antiport (cytoplasm to extracellular), periplasmatic (LYSt3pp)
   H+ [periplasm] + L-lysine [cytosol] → H+ [cytosol] + L-lysine [periplasm]

5. L-lysine diffusion extracellular to periplasm (LYS_Ltex)
   L-lysine [extracellular space] ⇌ L-lysine [periplasm]

6. 1,5-Diaminopentane (cadaverine) export, periplasmatic (15DAPtpp)
   1,5-Diaminopentane [cytosol] → 1,5-Diaminopentane [periplasm]

7. 1-hydroxy S-ibuprofen-glucuronide diffusion extracellular to periplasm (1HIBUPGLU_Stex)
   1-hydroxy S-ibuprofen-glucuronide [extracellular space] ⇌ 1-hydroxy S-ibuprofen-glucuronide [periplasm]

8. Glucuronate transport in via proton symport (in),1-hydroxy S-ibuprofen-glucuronide, periplasmatic (1HIBUPGLU_St2pp)
   1-hydroxy S-ibuprofen-glucuronide [periplasm] + H+ [periplasm] → 1-hydroxy S-ibuprofen-glucuronide [cytosol] + H+ [cytosol]

9. beta-glucuronidase reaction product export,1-hydroxy S-ibuprofen, periplasmatic (1HIBUP_Stepp)
   1-hydroxy S-ibuprofen [cytosol] → 1-hydroxy S-ibuprofen [periplasm]

10. 1-hydroxy S-ibuprofen diffusion extracellular to periplasm (1HIBUP_Stex)
   1-hydroxy S-ibuprofen [extracellular space] ⇌ 1-hydroxy S-ibuprofen [periplasm]

11. 1-OH-midazolam-glucuronide diffusion extracellular to periplasm (1HMDGLUCtex)
   1-OH-midazolam-glucuronide [extracellular space] ⇌ 1-OH-midazolam-glucuronide [periplasm]

12. Glucuronate transport in via proton symport 1-OH-midazolam-glucuronide, periplasmatic (1HMDGLUCt2pp)
   1-OH-midazolam-glucuronide [periplasm] + H+ [periplasm] → 1-OH-midazolam-glucuronide [cytosol] + H+ [cytosol]

13. beta-glucuronidase reaction product export 1-OH-midazolam, periplasmatic (1OHMDZtepp)
   1-OH-midazolam [cytosol] → 1-OH-midazolam [periplasm]

14. 1-OH-midazolam diffusion extracellular to periplasm (1OHMDZtex)
   1-OH-midazolam [extracellular space] ⇌ 1-OH-midazolam [periplasm]

15. 2-Dehydro-3-deoxy-D-gluconate diffusion extracellular to periplasm (2DDGLCNtex)
   2-Dehydro-3-deoxy-D-gluconate [extracellular space] ⇌ 2-Dehydro-3-deoxy-D-gluconate [periplasm]

16. 2-dehydro-3-deoxy-D-gluconate transport via proton symport, reversible, periplasmatic (DDGLCNt2rpp)
   2-Dehydro-3-deoxy-D-gluconate [periplasm] + H+ [periplasm] ⇌ 2-Dehydro-3-deoxy-D-gluconate [cytosol] + H+ [cytosol]

17. 2-Demethylmenaquinone 8 diffusion extracellular to periplasm (2DMMQ8tex)
   2-Demethylmenaquinone 8 [extracellular space] ⇌ 2-Demethylmenaquinone 8 [periplasm]

18. 2-Demethylmenaquinone 8 uptake via ABC transporter, periplasmatic (2DMMQ8abcpp)
   2-Demethylmenaquinone 8 [periplasm] + ATP [cytosol] + H2O [cytosol] → 2-Demethylmenaquinone 8 [cytosol] + ADP [cytosol] + H+ [cytosol] + phosphate [cytosol]

19. 2-hydroxy-atorvastatin-acyl-glucuronide diffusion extracellular to periplasm (2HATVACIDGLUCtex)
   2-hydroxy-atorvastatin-acyl-glucuronide [extracellular space] ⇌ 2-hydroxy-atorvastatin-acyl-glucuronide [periplasm]

20. Glucuronate transport in via proton symport 2-hydroxy-atorvastatin-acyl-glucuronide, periplasmatic (2HATVACIDGLUCt2pp)
   2-hydroxy-atorvastatin-acyl-glucuronide [periplasm] + H+ [periplasm] → 2-hydroxy-atorvastatin-acyl-glucuronide [cytosol] + H+ [cytosol]

21. beta-glucuronidase reaction product export 2-hydroxy-atorvastatin-acid / ortho-hydroxy-atorvastatin acid, periplasmatic (2HATVACIDtepp)
   2-hydroxy-atorvastatin-acid / ortho-hydroxy-atorvastatin acid [cytosol] → 2-hydroxy-atorvastatin-acid / ortho-hydroxy-atorvastatin acid [periplasm]

22. 2-hydroxy-atorvastatin-acid / ortho-hydroxy-atorvastatin acid diffusion extracellular to periplasm (2HATVACIDtex)
   2-hydroxy-atorvastatin-acid / ortho-hydroxy-atorvastatin acid [extracellular space] ⇌ 2-hydroxy-atorvastatin-acid / ortho-hydroxy-atorvastatin acid [periplasm]

23. 2-hydroxy-atorvastatin-lactone-glucuronide diffusion extracellular to periplasm (2HATVLACGLUCtex)
   2-hydroxy-atorvastatin-lactone-glucuronide [extracellular space] ⇌ 2-hydroxy-atorvastatin-lactone-glucuronide [periplasm]

24. Glucuronate transport in via proton symport 2-hydroxy-atorvastatin-lactone-glucuronide, periplasmatic (2HATVLACGLUCt2pp)
   2-hydroxy-atorvastatin-lactone-glucuronide [periplasm] + H+ [periplasm] → 2-hydroxy-atorvastatin-lactone-glucuronide [cytosol] + H+ [cytosol]

25. beta-glucuronidase reaction product export 2-hydroxy-atorvastatin-lactone / ortho-hydroxy-atorvastatin lactone, periplasmatic (2HATVLACtepp)
   2-hydroxy-atorvastatin-lactone / ortho-hydroxy-atorvastatin lactone [cytosol] → 2-hydroxy-atorvastatin-lactone / ortho-hydroxy-atorvastatin lactone [periplasm]

26. 2-hydroxy-atorvastatin-lactone / ortho-hydroxy-atorvastatin lactone diffusion extracellular to periplasm (2HATVLACtex)
   2-hydroxy-atorvastatin-lactone / ortho-hydroxy-atorvastatin lactone [extracellular space] ⇌ 2-hydroxy-atorvastatin-lactone / ortho-hydroxy-atorvastatin lactone [periplasm]

27. 2-hydroxy S-ibuprofen-glucuronide diffusion extracellular to periplasm (2HIBUPGLU_Stex)
   2-hydroxy S-ibuprofen-glucuronide [extracellular space] ⇌ 2-hydroxy S-ibuprofen-glucuronide [periplasm]

28. Glucuronate transport in via proton symport (in),2-hydroxy S-ibuprofen-glucuronide, periplasmatic (2HIBUPGLU_St2pp)
   2-hydroxy S-ibuprofen-glucuronide [periplasm] + H+ [periplasm] → 2-hydroxy S-ibuprofen-glucuronide [cytosol] + H+ [cytosol]

29. beta-glucuronidase reaction product export,2-hydroxy-S-ibuprofen, periplasmatic (2HIBUP_Stepp)
   2-hydroxy-S-ibuprofen [cytosol] → 2-hydroxy-S-ibuprofen [periplasm]

30. 2-hydroxy-S-ibuprofen diffusion extracellular to periplasm (2HIBUP_Stex)
   2-hydroxy-S-ibuprofen [extracellular space] ⇌ 2-hydroxy-S-ibuprofen [periplasm]

31. 2-Oxobutanoate diffusion extracellular to periplasm (2OBUTtex)
   2-Oxobutanoate [extracellular space] ⇌ 2-Oxobutanoate [periplasm]

32. 2-Oxobutanoate transport via proton symport, reversible, periplasmatic (2OBUTt2rpp)
   2-Oxobutanoate [periplasm] + H+ [periplasm] ⇌ 2-Oxobutanoate [cytosol] + H+ [cytosol]

33. 2-Hydroxy Carbamazepine Glucuronide diffusion extracellular to periplasm (2OH_CBZ_GLCtex)
   2-Hydroxy Carbamazepine Glucuronide [extracellular space] ⇌ 2-Hydroxy Carbamazepine Glucuronide [periplasm]

34. Glucuronate transport in via proton symport 2-Hydroxy Carbamazepine Glucuronide, periplasmatic (2OH_CBZ_GLCt2pp)
   2-Hydroxy Carbamazepine Glucuronide [periplasm] + H+ [periplasm] → 2-Hydroxy Carbamazepine Glucuronide [cytosol] + H+ [cytosol]

35. beta-glucuronidase reaction product export 2-Hydroxycarbamazepine, periplasmatic (2OH_CBZtepp)
   2-Hydroxycarbamazepine [cytosol] → 2-Hydroxycarbamazepine [periplasm]

36. 2-Hydroxycarbamazepine diffusion extracellular to periplasm (2OH_CBZtex)
   2-Hydroxycarbamazepine [extracellular space] ⇌ 2-Hydroxycarbamazepine [periplasm]

37. 2-Hydroxymetronidazole Glucuronide diffusion extracellular to periplasm (2OH_MTZ_GLCtex)
   2-Hydroxymetronidazole Glucuronide [extracellular space] ⇌ 2-Hydroxymetronidazole Glucuronide [periplasm]

38. Glucuronate transport in via proton symport 2-Hydroxymetronidazole Glucuronide, periplasmatic (2OH_MTZ_GLCt2pp)
   2-Hydroxymetronidazole Glucuronide [periplasm] + H+ [periplasm] → 2-Hydroxymetronidazole Glucuronide [cytosol] + H+ [cytosol]

39. beta-glucuronidase reaction product export 2-Hydroxymetronidazole, periplasmatic (2OH_MTZtepp)
   2-Hydroxymetronidazole [cytosol] → 2-Hydroxymetronidazole [periplasm]

40. 2-Hydroxymetronidazole diffusion extracellular to periplasm (2OH_MTZtex)
   2-Hydroxymetronidazole [extracellular space] ⇌ 2-Hydroxymetronidazole [periplasm]

41. L-dopa diffusion extracellular to periplasm (34DHPHEtex)
   L-dopa [extracellular space] ⇌ L-dopa [periplasm]

42. L-Dopa/Dopamine antiport, periplasmatic (DOPA34DHPHEtpp)
   L-dopa [periplasm] + Dopamine [cytosol] ⇌ L-dopa [cytosol] + Dopamine [periplasm]

43. Dopamine diffusion extracellular to periplasm (DOPAtex)
   Dopamine [extracellular space] ⇌ Dopamine [periplasm]

44. 3-hydroxy S-ibuprofen-glucuronide diffusion extracellular to periplasm (3HIBUPGLU_Stex)
   3-hydroxy S-ibuprofen-glucuronide [extracellular space] ⇌ 3-hydroxy S-ibuprofen-glucuronide [periplasm]

45. Glucuronate transport in via proton symport (in),3-hydroxy S-ibuprofen-glucuronide, periplasmatic (3HIBUPGLU_St2pp)
   3-hydroxy S-ibuprofen-glucuronide [periplasm] + H+ [periplasm] → 3-hydroxy S-ibuprofen-glucuronide [cytosol] + H+ [cytosol]

46. beta-glucuronidase reaction product export,3-hydroxy S-ibuprofen, periplasmatic (3HIBUP_Stepp)
   3-hydroxy S-ibuprofen [cytosol] → 3-hydroxy S-ibuprofen [periplasm]

47. 3-hydroxy S-ibuprofen diffusion extracellular to periplasm (3HIBUP_Stex)
   3-hydroxy S-ibuprofen [extracellular space] ⇌ 3-hydroxy S-ibuprofen [periplasm]

48. beta-glucuronidase reaction product export 3-methoxy-acetaminophen, periplasmatic (3MEACMPtepp)
   3-methoxy-acetaminophen [cytosol] → 3-methoxy-acetaminophen [periplasm]

49. 3-methoxy-acetaminophen diffusion extracellular to periplasm (3MEACMPtex)
   3-methoxy-acetaminophen [extracellular space] ⇌ 3-methoxy-acetaminophen [periplasm]

50. 3-Hydroxy Carbamazepine Glucuronide diffusion extracellular to periplasm (3OH_CBZ_GLCtex)
   3-Hydroxy Carbamazepine Glucuronide [extracellular space] ⇌ 3-Hydroxy Carbamazepine Glucuronide [periplasm]

51. Glucuronate transport in via proton symport 3-Hydroxy Carbamazepine Glucuronide, periplasmatic (3OH_CBZ_GLCt2pp)
   3-Hydroxy Carbamazepine Glucuronide [periplasm] + H+ [periplasm] → 3-Hydroxy Carbamazepine Glucuronide [cytosol] + H+ [cytosol]

52. beta-glucuronidase reaction product export 3-Hydroxycarbamazepine, periplasmatic (3OH_CBZtepp)
   3-Hydroxycarbamazepine [cytosol] → 3-Hydroxycarbamazepine [periplasm]

53. 3-Hydroxycarbamazepine diffusion extracellular to periplasm (3OH_CBZtex)
   3-Hydroxycarbamazepine [extracellular space] ⇌ 3-Hydroxycarbamazepine [periplasm]

54. 3-Hydroxydesloratadine Glucuronide diffusion extracellular to periplasm (3OH_DLOR_GLCtex)
   3-Hydroxydesloratadine Glucuronide [extracellular space] ⇌ 3-Hydroxydesloratadine Glucuronide [periplasm]

55. Glucuronate transport in via proton symport 3-Hydroxydesloratadine Glucuronide, periplasmatic (3OH_DLOR_GLCt2pp)
   3-Hydroxydesloratadine Glucuronide [periplasm] + H+ [periplasm] → 3-Hydroxydesloratadine Glucuronide [cytosol] + H+ [cytosol]

56. beta-glucuronidase reaction product export 3-Hydroxydesloratadine, periplasmatic (3OH_DLORtepp)
   3-Hydroxydesloratadine [cytosol] → 3-Hydroxydesloratadine [periplasm]

57. 3-Hydroxydesloratadine diffusion extracellular to periplasm (3OH_DLORtex)
   3-Hydroxydesloratadine [extracellular space] ⇌ 3-Hydroxydesloratadine [periplasm]

58. 3-Hydroxy N-Desethylamiodarone Glucuronide (3-Hydroxy_MDEA_Glc) (M15) diffusion extracellular to periplasm (3OH_MDEA_GLCtex)
   3-Hydroxy N-Desethylamiodarone Glucuronide (3-Hydroxy_MDEA_Glc) (M15) [extracellular space] ⇌ 3-Hydroxy N-Desethylamiodarone Glucuronide (3-Hydroxy_MDEA_Glc) (M15) [periplasm]

59. Glucuronate transport in via proton symport 3-Hydroxy N-Desethylamiodarone Glucuronide (3-Hydroxy_MDEA_Glc) (M15), periplasmatic (3OH_MDEA_GLCt2pp)
   3-Hydroxy N-Desethylamiodarone Glucuronide (3-Hydroxy_MDEA_Glc) (M15) [periplasm] + H+ [periplasm] → 3-Hydroxy N-Desethylamiodarone Glucuronide (3-Hydroxy_MDEA_Glc) (M15) [cytosol] + H+ [cytosol]

60. beta-glucuronidase reaction product export 3-Hydroxy N-Desethylamiodarone (3-Hydroxy_MDEA) (M8), periplasmatic (3OH_MDEAtepp)
   3-Hydroxy N-Desethylamiodarone (3-Hydroxy_MDEA) (M8) [cytosol] → 3-Hydroxy N-Desethylamiodarone (3-Hydroxy_MDEA) (M8) [periplasm]

61. 3-Hydroxy N-Desethylamiodarone (3-Hydroxy_MDEA) (M8) diffusion extracellular to periplasm (3OH_MDEAtex)
   3-Hydroxy N-Desethylamiodarone (3-Hydroxy_MDEA) (M8) [extracellular space] ⇌ 3-Hydroxy N-Desethylamiodarone (3-Hydroxy_MDEA) (M8) [periplasm]

62. 3-Hydroxymorphinan O-Glucuronide diffusion extracellular to periplasm (3OH_MXN_GLCtex)
   3-Hydroxymorphinan O-Glucuronide [extracellular space] ⇌ 3-Hydroxymorphinan O-Glucuronide [periplasm]

63. Glucuronate transport in via proton symport 3-Hydroxymorphinan O-Glucuronide, periplasmatic (3OH_MXN_GLCt2pp)
   3-Hydroxymorphinan O-Glucuronide [periplasm] + H+ [periplasm] → 3-Hydroxymorphinan O-Glucuronide [cytosol] + H+ [cytosol]

64. beta-glucuronidase reaction product export 3-Hydroxymorphinan, periplasmatic (3OH_MXNtepp)
   3-Hydroxymorphinan [cytosol] → 3-Hydroxymorphinan [periplasm]

65. 3-Hydroxymorphinan diffusion extracellular to periplasm (3OH_MXNtex)
   3-Hydroxymorphinan [extracellular space] ⇌ 3-Hydroxymorphinan [periplasm]

66. 4-Aminobutanoate diffusion extracellular to periplasm (4ABUTtex)
   4-Aminobutanoate [extracellular space] ⇌ 4-Aminobutanoate [periplasm]

67. 4-aminobutyrate reversible transport in via proton symport, irreversible, periplasmatic (ABUTt2pp)
   4-Aminobutanoate [periplasm] + H+ [periplasm] → 4-Aminobutanoate [cytosol] + H+ [cytosol]

68. 4-aminobutyrate/glutamate antiport, periplasmatic (GLUABUTt7pp)
   4-Aminobutanoate [cytosol] + L-glutamate [periplasm] ⇌ 4-Aminobutanoate [periplasm] + L-glutamate [cytosol]

69. 4-Aminobenzoate diffusion extracellular to periplasm (4ABZtex)
   4-Aminobenzoate [extracellular space] ⇌ 4-Aminobenzoate [periplasm]

70. 4-aminobenzoic acid transport via proton symport, periplasmatic (4ABZt2pp)
   4-Aminobenzoate [periplasm] + H+ [periplasm] → 4-Aminobenzoate [cytosol] + H+ [cytosol]

71. 4-Dehydroxytempol 1-O-Glucuronide diffusion extracellular to periplasm (4DH_TPNO_1GLCtex)
   4-Dehydroxytempol 1-O-Glucuronide [extracellular space] ⇌ 4-Dehydroxytempol 1-O-Glucuronide [periplasm]

72. Glucuronate transport in via proton symport 4-Dehydroxytempol 1-O-Glucuronide, periplasmatic (4DH_TPNO_1GLCt2pp)
   4-Dehydroxytempol 1-O-Glucuronide [periplasm] + H+ [periplasm] → 4-Dehydroxytempol 1-O-Glucuronide [cytosol] + H+ [cytosol]

73. beta-glucuronidase reaction product export 4-Dehydroxytempol, periplasmatic (4DH_TPNOtepp)
   4-Dehydroxytempol [cytosol] → 4-Dehydroxytempol [periplasm]

74. 4-Dehydroxytempol diffusion extracellular to periplasm (4DH_TPNOtex)
   4-Dehydroxytempol [extracellular space] ⇌ 4-Dehydroxytempol [periplasm]

75. 4-OH-midazolam-glucuronide diffusion extracellular to periplasm (4HMDGLUCtex)
   4-OH-midazolam-glucuronide [extracellular space] ⇌ 4-OH-midazolam-glucuronide [periplasm]

76. Glucuronate transport in via proton symport 4-OH-midazolam-glucuronide, periplasmatic (4HMDGLUCt2pp)
   4-OH-midazolam-glucuronide [periplasm] + H+ [periplasm] → 4-OH-midazolam-glucuronide [cytosol] + H+ [cytosol]

77. beta-glucuronidase reaction product export 4-OH-midazolam, periplasmatic (4OHMDZtepp)
   4-OH-midazolam [cytosol] → 4-OH-midazolam [periplasm]

78. 4-OH-midazolam diffusion extracellular to periplasm (4OHMDZtex)
   4-OH-midazolam [extracellular space] ⇌ 4-OH-midazolam [periplasm]

79. 4-Hydroxydiclofenac Glucuronide diffusion extracellular to periplasm (4OH_DCF_GLCtex)
   4-Hydroxydiclofenac Glucuronide [extracellular space] ⇌ 4-Hydroxydiclofenac Glucuronide [periplasm]

80. Glucuronate transport in via proton symport 4-Hydroxydiclofenac Glucuronide, periplasmatic (4OH_DCF_GLCt2pp)
   4-Hydroxydiclofenac Glucuronide [periplasm] + H+ [periplasm] → 4-Hydroxydiclofenac Glucuronide [cytosol] + H+ [cytosol]

81. beta-glucuronidase reaction product export 4-Hydroxydiclofenac, periplasmatic (4OH_DCFtepp)
   4-Hydroxydiclofenac [cytosol] → 4-Hydroxydiclofenac [periplasm]

82. 4-Hydroxydiclofenac diffusion extracellular to periplasm (4OH_DCFtex)
   4-Hydroxydiclofenac [extracellular space] ⇌ 4-Hydroxydiclofenac [periplasm]

83. 4-Hydroxybenzyl Ketoprofen Glucuronide diffusion extracellular to periplasm (4OH_KP_GLCtex)
   4-Hydroxybenzyl Ketoprofen Glucuronide [extracellular space] ⇌ 4-Hydroxybenzyl Ketoprofen Glucuronide [periplasm]

84. Glucuronate transport in via proton symport 4-Hydroxybenzyl Ketoprofen Glucuronide, periplasmatic (4OH_KP_GLCt2pp)
   4-Hydroxybenzyl Ketoprofen Glucuronide [periplasm] + H+ [periplasm] → 4-Hydroxybenzyl Ketoprofen Glucuronide [cytosol] + H+ [cytosol]

85. beta-glucuronidase reaction product export 4-Hydroxybenzyl Ketoprofen, periplasmatic (4OH_KPtepp)
   4-Hydroxybenzyl Ketoprofen [cytosol] → 4-Hydroxybenzyl Ketoprofen [periplasm]

86. 4-Hydroxybenzyl Ketoprofen diffusion extracellular to periplasm (4OH_KPtex)
   4-Hydroxybenzyl Ketoprofen [extracellular space] ⇌ 4-Hydroxybenzyl Ketoprofen [periplasm]

87. 4-Hydroxy Levamisole Glucuronide diffusion extracellular to periplasm (4OH_LEVOLE_GLCtex)
   4-Hydroxy Levamisole Glucuronide [extracellular space] ⇌ 4-Hydroxy Levamisole Glucuronide [periplasm]

88. Glucuronate transport in via proton symport 4-Hydroxy Levamisole Glucuronide, periplasmatic (4OH_LEVOLE_GLCt2pp)
   4-Hydroxy Levamisole Glucuronide [periplasm] + H+ [periplasm] → 4-Hydroxy Levamisole Glucuronide [cytosol] + H+ [cytosol]

89. beta-glucuronidase reaction product export 4-Hydroxy Levamisole (M1), periplasmatic (4OH_LEVOLEtepp)
   4-Hydroxy Levamisole (M1) [cytosol] → 4-Hydroxy Levamisole (M1) [periplasm]

90. 4-Hydroxy Levamisole (M1) diffusion extracellular to periplasm (4OH_LEVOLEtex)
   4-Hydroxy Levamisole (M1) [extracellular space] ⇌ 4-Hydroxy Levamisole (M1) [periplasm]

91. 4-Hydroxymethamphetamine Glucuronide diffusion extracellular to periplasm (4OH_METH_GLCtex)
   4-Hydroxymethamphetamine Glucuronide [extracellular space] ⇌ 4-Hydroxymethamphetamine Glucuronide [periplasm]

92. Glucuronate transport in via proton symport 4-Hydroxymethamphetamine Glucuronide, periplasmatic (4OH_METH_GLCt2pp)
   4-Hydroxymethamphetamine Glucuronide [periplasm] + H+ [periplasm] → 4-Hydroxymethamphetamine Glucuronide [cytosol] + H+ [cytosol]

93. beta-glucuronidase reaction product export 4-Hydroxymethamphetamine, periplasmatic (4OH_METHtepp)
   4-Hydroxymethamphetamine [cytosol] → 4-Hydroxymethamphetamine [periplasm]

94. 4-Hydroxymethamphetamine diffusion extracellular to periplasm (4OH_METHtex)
   4-Hydroxymethamphetamine [extracellular space] ⇌ 4-Hydroxymethamphetamine [periplasm]

95. 4-Hydroxypropranolol Glucuronide diffusion extracellular to periplasm (4OH_PROPL_GLCtex)
   4-Hydroxypropranolol Glucuronide [extracellular space] ⇌ 4-Hydroxypropranolol Glucuronide [periplasm]

96. Glucuronate transport in via proton symport 4-Hydroxypropranolol Glucuronide, periplasmatic (4OH_PROPL_GLCt2pp)
   4-Hydroxypropranolol Glucuronide [periplasm] + H+ [periplasm] → 4-Hydroxypropranolol Glucuronide [cytosol] + H+ [cytosol]

97. beta-glucuronidase reaction product export 4-Hydroxypropanolol, periplasmatic (4OH_PROPLtepp)
   4-Hydroxypropanolol [cytosol] → 4-Hydroxypropanolol [periplasm]

98. 4-Hydroxypropanolol diffusion extracellular to periplasm (4OH_PROPLtex)
   4-Hydroxypropanolol [extracellular space] ⇌ 4-Hydroxypropanolol [periplasm]

99. 4-Hydroxy Triazolam Glucuronide diffusion extracellular to periplasm (4OH_TRZ_GLCtex)
   4-Hydroxy Triazolam Glucuronide [extracellular space] ⇌ 4-Hydroxy Triazolam Glucuronide [periplasm]

100. Glucuronate transport in via proton symport 4-Hydroxy Triazolam Glucuronide, periplasmatic (4OH_TRZ_GLCt2pp)
   4-Hydroxy Triazolam Glucuronide [periplasm] + H+ [periplasm] → 4-Hydroxy Triazolam Glucuronide [cytosol] + H+ [cytosol]

101. beta-glucuronidase reaction product export 4-Hydroxytriazolam, periplasmatic (4OH_TRZtepp)
   4-Hydroxytriazolam [cytosol] → 4-Hydroxytriazolam [periplasm]

102. 4-Hydroxytriazolam diffusion extracellular to periplasm (4OH_TRZtex)
   4-Hydroxytriazolam [extracellular space] ⇌ 4-Hydroxytriazolam [periplasm]

103. 4-Hydroxyvoriconazole Glucuronide diffusion extracellular to periplasm (4OH_VCZ_GLCtex)
   4-Hydroxyvoriconazole Glucuronide [extracellular space] ⇌ 4-Hydroxyvoriconazole Glucuronide [periplasm]

104. Glucuronate transport in via proton symport 4-Hydroxyvoriconazole Glucuronide, periplasmatic (4OH_VCZ_GLCt2pp)
   4-Hydroxyvoriconazole Glucuronide [periplasm] + H+ [periplasm] → 4-Hydroxyvoriconazole Glucuronide [cytosol] + H+ [cytosol]

105. beta-glucuronidase reaction product export 4-Hydroxyvoriconazole, periplasmatic (4OH_VCZtepp)
   4-Hydroxyvoriconazole [cytosol] → 4-Hydroxyvoriconazole [periplasm]

106. 4-Hydroxyvoriconazole diffusion extracellular to periplasm (4OH_VCZtex)
   4-Hydroxyvoriconazole [extracellular space] ⇌ 4-Hydroxyvoriconazole [periplasm]

107. 5-aminosalicylic acid (Mesalamine) diffusion extracellular to periplasm (5ASAtex)
   5-Aminosalicylic Acid (Mesalamine) [extracellular space] ⇌ 5-Aminosalicylic Acid (Mesalamine) [periplasm]

108. 5-aminosalicylic acid permease, periplasmatic (5ASAppp)
   5-Aminosalicylic Acid (Mesalamine) [periplasm] ⇌ 5-Aminosalicylic Acid (Mesalamine) [cytosol]

109. 5-Fluorouracil diffusion extracellular to periplasm (5FURAtex)
   5-Fluorouracil [extracellular space] ⇌ 5-Fluorouracil [periplasm]

110. 5-Fluorouracil transport via Faciliated Diffusion, periplasmatic (5FURAtpp)
   5-Fluorouracil [periplasm] ⇌ 5-Fluorouracil [cytosol]

111. 5-Methyltetrahydrofolate diffusion extracellular to periplasm (5MTHFtex)
   5-Methyltetrahydrofolate [extracellular space] ⇌ 5-Methyltetrahydrofolate [periplasm]

112. 5-hydroxy-fluvastatin-glucuronide diffusion extracellular to periplasm (5OHFVSGLUtex)
   5-hydroxy-fluvastatin-glucuronide [extracellular space] ⇌ 5-hydroxy-fluvastatin-glucuronide [periplasm]

113. Glucuronate transport in via proton symport 5-hydroxy-fluvastatin-glucuronide, periplasmatic (5OHFVSGLUt2pp)
   5-hydroxy-fluvastatin-glucuronide [periplasm] + H+ [periplasm] → 5-hydroxy-fluvastatin-glucuronide [cytosol] + H+ [cytosol]

114. beta-glucuronidase reaction product export 5-hydroxy-fluvastatin, periplasmatic (5OHFVStepp)
   5-hydroxy-fluvastatin [cytosol] → 5-hydroxy-fluvastatin [periplasm]

115. 5-hydroxy-fluvastatin diffusion extracellular to periplasm (5OHFVStex)
   5-hydroxy-fluvastatin [extracellular space] ⇌ 5-hydroxy-fluvastatin [periplasm]

116. 5-Hydroxy-Sulfapyridine-O-Glucuronide diffusion extracellular to periplasm (5OH_SULFP_GLCtex)
   5-Hydroxy-Sulfapyridine-O-Glucuronide [extracellular space] ⇌ 5-Hydroxy-Sulfapyridine-O-Glucuronide [periplasm]

117. Glucuronate transport in via proton symport 5-Hydroxy-Sulfapyridine-O-Glucuronide, periplasmatic (5OH_SULFP_GLCt2pp)
   5-Hydroxy-Sulfapyridine-O-Glucuronide [periplasm] + H+ [periplasm] → 5-Hydroxy-Sulfapyridine-O-Glucuronide [cytosol] + H+ [cytosol]

118. beta-glucuronidase reaction product export 5-Hydroxy-Sulfapyridine, periplasmatic (5OH_SULFPtepp)
   5-Hydroxy-Sulfapyridine [cytosol] → 5-Hydroxy-Sulfapyridine [periplasm]

119. 5-Hydroxy-Sulfapyridine diffusion extracellular to periplasm (5OH_SULFPtex)
   5-Hydroxy-Sulfapyridine [extracellular space] ⇌ 5-Hydroxy-Sulfapyridine [periplasm]

120. 6-beta-OH-gliclazide-glucuronide diffusion extracellular to periplasm (6BHGLZGLCtex)
   6-beta-OH-gliclazide-glucuronide [extracellular space] ⇌ 6-beta-OH-gliclazide-glucuronide [periplasm]

121. Glucuronate transport in via proton symport 6-beta-OH-gliclazide-glucuronide, periplasmatic (6BHGLZGLCt2pp)
   6-beta-OH-gliclazide-glucuronide [periplasm] + H+ [periplasm] → 6-beta-OH-gliclazide-glucuronide [cytosol] + H+ [cytosol]

122. beta-glucuronidase reaction product export 6-beta-OH-gliclazide, periplasmatic (6BHGLZtepp)
   6-beta-OH-gliclazide [cytosol] → 6-beta-OH-gliclazide [periplasm]

123. 6-beta-OH-gliclazide diffusion extracellular to periplasm (6BHGLZtex)
   6-beta-OH-gliclazide [extracellular space] ⇌ 6-beta-OH-gliclazide [periplasm]

124. 6-hydroxy-fluvastatin-glucuronide diffusion extracellular to periplasm (6OHFVSGLUtex)
   6-hydroxy-fluvastatin-glucuronide [extracellular space] ⇌ 6-hydroxy-fluvastatin-glucuronide [periplasm]

125. Glucuronate transport in via proton symport 6-hydroxy-fluvastatin-glucuronide, periplasmatic (6OHFVSGLUt2pp)
   6-hydroxy-fluvastatin-glucuronide [periplasm] + H+ [periplasm] → 6-hydroxy-fluvastatin-glucuronide [cytosol] + H+ [cytosol]

126. beta-glucuronidase reaction product export 6-hydroxy-fluvastatin, periplasmatic (6OHFVStepp)
   6-hydroxy-fluvastatin [cytosol] → 6-hydroxy-fluvastatin [periplasm]

127. 6-hydroxy-fluvastatin diffusion extracellular to periplasm (6OHFVStex)
   6-hydroxy-fluvastatin [extracellular space] ⇌ 6-hydroxy-fluvastatin [periplasm]

128. 7-Aminoclonazepam diffusion extracellular to periplasm (7A_CZPtex)
   7-Aminoclonazepam [extracellular space] ⇌ 7-Aminoclonazepam [periplasm]

129. 7-beta-OH-gliclazide-glucuronide diffusion extracellular to periplasm (7BHGLZGLCtex)
   7-beta-OH-gliclazide-glucuronide [extracellular space] ⇌ 7-beta-OH-gliclazide-glucuronide [periplasm]

130. Glucuronate transport in via proton symport (in),7-beta-OH-gliclazide-glucuronide, periplasmatic (7BHGLZGLCt2pp)
   7-beta-OH-gliclazide-glucuronide [periplasm] + H+ [periplasm] → 7-beta-OH-gliclazide-glucuronide [cytosol] + H+ [cytosol]

131. beta-glucuronidase reaction product export,7-beta-OH-gliclazide, periplasmatic (7BHGLZtepp)
   7-beta-OH-gliclazide [cytosol] → 7-beta-OH-gliclazide [periplasm]

132. 7-beta-OH-gliclazide diffusion extracellular to periplasm (7BHGLZtex)
   7-beta-OH-gliclazide [extracellular space] ⇌ 7-beta-OH-gliclazide [periplasm]

133. 7-Dehydrochenodeoxycholate diffusion extracellular to periplasm (7DHCDCHOLtex)
   7-Dehydrochenodeoxycholate [extracellular space] ⇌ 7-Dehydrochenodeoxycholate [periplasm]

134. 3alpha,12alpha-Dihydroxy-7-oxo-5beta-cholanate diffusion extracellular to periplasm (7OCHOLATEtex)
   3alpha,12alpha-Dihydroxy-7-oxo-5beta-cholanate [extracellular space] ⇌ 3alpha,12alpha-Dihydroxy-7-oxo-5beta-cholanate [periplasm]

135. Bile acid transport, 7-Dehydrocholate, periplasmatic (BIACt4pp)
   3alpha,12alpha-Dihydroxy-7-oxo-5beta-cholanate [periplasm] + H+ [periplasm] ⇌ 3alpha,12alpha-Dihydroxy-7-oxo-5beta-cholanate [cytosol] + H+ [cytosol]

136. 7-hydroxy-Efavirenz Glucuronide diffusion extracellular to periplasm (7OH_EFV_GLCtex)
   7-hydroxy-Efavirenz Glucuronide [extracellular space] ⇌ 7-hydroxy-Efavirenz Glucuronide [periplasm]

137. Glucuronate transport in via proton symport 7-hydroxy-Efavirenz Glucuronide, periplasmatic (7OH_EFV_GLCt2pp)
   7-hydroxy-Efavirenz Glucuronide [periplasm] + H+ [periplasm] → 7-hydroxy-Efavirenz Glucuronide [cytosol] + H+ [cytosol]

138. beta-glucuronidase reaction product export 7-hydroxy-Efavirenz, periplasmatic (7OH_EFVtepp)
   7-hydroxy-Efavirenz [cytosol] → 7-hydroxy-Efavirenz [periplasm]

139. 7-hydroxy-Efavirenz diffusion extracellular to periplasm (7OH_EFVtex)
   7-hydroxy-Efavirenz [extracellular space] ⇌ 7-hydroxy-Efavirenz [periplasm]

140. 8,14-Dihydroxyefavirenz Glucuronide diffusion extracellular to periplasm (814DIOH_EFV_GLCtex)
   8,14-Dihydroxyefavirenz Glucuronide [extracellular space] ⇌ 8,14-Dihydroxyefavirenz Glucuronide [periplasm]

141. Glucuronate transport in via proton symport 8 14-Dihydroxyefavirenz Glucuronide, periplasmatic (814DIOH_EFV_GLCt2pp)
   8,14-Dihydroxyefavirenz Glucuronide [periplasm] + H+ [periplasm] → 8,14-Dihydroxyefavirenz Glucuronide [cytosol] + H+ [cytosol]

142. beta-glucuronidase reaction product export 8 14-Dihydroxyefavirenz, periplasmatic (814DIOH_EFVtepp)
   8,14-Dihydroxyefavirenz [cytosol] → 8,14-Dihydroxyefavirenz [periplasm]

143. 8,14-Dihydroxyefavirenz diffusion extracellular to periplasm (814DIOH_EFVtex)
   8,14-Dihydroxyefavirenz [extracellular space] ⇌ 8,14-Dihydroxyefavirenz [periplasm]

144. 8-hydroxy-Efavirenz Glucuronide diffusion extracellular to periplasm (8OH_EFV_GLCtex)
   8-hydroxy-Efavirenz Glucuronide [extracellular space] ⇌ 8-hydroxy-Efavirenz Glucuronide [periplasm]

145. Glucuronate transport in via proton symport 8-hydroxy-Efavirenz Glucuronide, periplasmatic (8OH_EFV_GLCt2pp)
   8-hydroxy-Efavirenz Glucuronide [periplasm] + H+ [periplasm] → 8-hydroxy-Efavirenz Glucuronide [cytosol] + H+ [cytosol]

146. beta-glucuronidase reaction product export 8-hydroxy-Efavirenz, periplasmatic (8OH_EFVtepp)
   8-hydroxy-Efavirenz [cytosol] → 8-hydroxy-Efavirenz [periplasm]

147. 8-hydroxy-Efavirenz diffusion extracellular to periplasm (8OH_EFVtex)
   8-hydroxy-Efavirenz [extracellular space] ⇌ 8-hydroxy-Efavirenz [periplasm]

148. N-Acetyl-5-Aminosalicylic Acid permease, periplasmatic (AC5ASAppp)
   N-Acetyl-5-Aminosalicylic Acid [cytosol] ⇌ N-Acetyl-5-Aminosalicylic Acid [periplasm]

149. N-Acetyl-5-Aminosalicylic Acid diffusion extracellular to periplasm (AC5ASAtex)
   N-Acetyl-5-Aminosalicylic Acid [extracellular space] ⇌ N-Acetyl-5-Aminosalicylic Acid [periplasm]

150. acetaldehyde diffusion extracellular to periplasm (ACALDtex)
   Acetaldehyde [extracellular space] ⇌ Acetaldehyde [periplasm]

151. Acetaldehyde Reversible Transport, periplasmatic (ACALDtpp)
   Acetaldehyde [periplasm] ⇌ Acetaldehyde [cytosol]

152. N-acetyl-D-glucosamine diffusion extracellular to periplasm (ACGAMtex)
   N-acetyl-D-glucosamine [extracellular space] ⇌ N-acetyl-D-glucosamine [periplasm]

153. N-Acetyl-D-glucosamine transport via PEP:Pyr PTS, periplasmatic (ACGAptspp)
   N-acetyl-D-glucosamine [periplasm] + Phosphoenolpyruvate [cytosol] → N-acetyl-D-glucosamine 6-phosphate(2-) [cytosol] + Pyruvate [cytosol]

154. N-Acetylisoniazid permease, periplasmatic (ACISNZDppp)
   N-Acetylisoniazid [cytosol] ⇌ N-Acetylisoniazid [periplasm]

155. N-Acetylisoniazid diffusion extracellular to periplasm (ACISNZDtex)
   N-Acetylisoniazid [extracellular space] ⇌ N-Acetylisoniazid [periplasm]

156. Acetaminophen glucuronide diffusion extracellular to periplasm (ACMPGLUtex)
   Acetaminophen glucuronide [extracellular space] ⇌ Acetaminophen glucuronide [periplasm]

157. Glucuronate transport in via proton symport Acetaminophen glucuronide, periplasmatic (ACMPGLUt2pp)
   Acetaminophen glucuronide [periplasm] + H+ [periplasm] → Acetaminophen glucuronide [cytosol] + H+ [cytosol]

158. Acetaminophen Glucuronide diffusion extracellular to periplasm (ACMP_GLCtex)
   Acetaminophen Glucuronide [extracellular space] ⇌ Acetaminophen Glucuronide [periplasm]

159. Glucuronate transport in via proton symport Acetaminophen Glucuronide, periplasmatic (ACMP_GLCt2pp)
   Acetaminophen Glucuronide [periplasm] + H+ [periplasm] → Acetaminophen Glucuronide [cytosol] + H+ [cytosol]

160. beta-glucuronidase reaction product export Acetaminophen, periplasmatic (ACMPtepp)
   acetaminophen/ paracetamol [cytosol] → acetaminophen/ paracetamol [periplasm]

161. acetaminophen/ paracetamol diffusion extracellular to periplasm (ACMPtex)
   acetaminophen/ paracetamol [extracellular space] ⇌ acetaminophen/ paracetamol [periplasm]

162. Acetyl 4-Aminobenzoylglycine Glucuronide diffusion extracellular to periplasm (AC_AMN_B_GLY_GLCtex)
   Acetyl 4-Aminobenzoylglycine Glucuronide [extracellular space] ⇌ Acetyl 4-Aminobenzoylglycine Glucuronide [periplasm]

163. Glucuronate transport in via proton symport Acetyl 4-Aminobenzoylglycine Glucuronide, periplasmatic (AC_AMN_B_GLY_GLCt2pp)
   Acetyl 4-Aminobenzoylglycine Glucuronide [periplasm] + H+ [periplasm] → Acetyl 4-Aminobenzoylglycine Glucuronide [cytosol] + H+ [cytosol]

164. beta-glucuronidase reaction product export Acetyl 4-Aminobenzoylglycine, periplasmatic (AC_AMN_B_GLYtepp)
   Acetyl 4-Aminobenzoylglycine [cytosol] → Acetyl 4-Aminobenzoylglycine [periplasm]

165. Acetyl 4-Aminobenzoylglycine diffusion extracellular to periplasm (AC_AMN_B_GLYtex)
   Acetyl 4-Aminobenzoylglycine [extracellular space] ⇌ Acetyl 4-Aminobenzoylglycine [periplasm]

166. acetate diffusion extracellular to periplasm (ACtex)
   Acetate [extracellular space] ⇌ Acetate [periplasm]

167. acetate transporter, periplasmatic (ACtrpp)
   Acetate [periplasm] ⇌ Acetate [cytosol]

168. Adenosine diffusion extracellular to periplasm (ADNtex)
   Adenosine [extracellular space] ⇌ Adenosine [periplasm]

169. Adenosine Transport Cnt3, periplasmatic (ADNCNT3tcpp)
   Adenosine [periplasm] + H+ [periplasm] ⇌ Adenosine [cytosol] + H+ [cytosol]

170. Adenosylcobalamin diffusion extracellular to periplasm (ADOCBLtex)
   Adenosylcobalamin [extracellular space] ⇌ Adenosylcobalamin [periplasm]

171. Adenosylcobalamin transport via ABC system, periplasmatic (ADOCBLabcpp)
   Adenosylcobalamin [periplasm] + ATP [cytosol] + H2O [cytosol] → Adenosylcobalamin [cytosol] + ADP [cytosol] + H+ [cytosol] + phosphate [cytosol]

172. Release of B12 by SIMPle Diffusion, periplasmatic (CBLTDepp)
   Adenosylcobalamin [cytosol] → Adenosylcobalamin [periplasm]

173. 2-Oxoglutarate diffusion extracellular to periplasm (AKGtex)
   2-Oxoglutarate [extracellular space] ⇌ 2-Oxoglutarate [periplasm]

174. 2-oxoglutarate reversible transport via symport, periplasmatic (AKGt2rpp)
   2-Oxoglutarate [periplasm] + H+ [periplasm] ⇌ 2-Oxoglutarate [cytosol] + H+ [cytosol]